Cell wall biosynthesis in Moraxella catarrhalis RH4
Subsystem of AGORA 1.03 Moraxella catarrhalis RH4, a genome-scale metabolic model of Moraxella catarrhalis RH4. It holds 24 reactions and 16 genes.

reaction | equation | compartment | EC | gene rule | PMID
CDPEAS: R07384 | CMP + 2 H+ + Plasmenylethanolamine ⇌ 1-Alkenyl-2-acylglycerol + CDP-ethanolamine(1-) | cytosol | - | g.3162.peg.353 | -
ETHAAL: Ethanolamine ammonia-lyase | Ethanolamine → acetaldehyde + Ammonium | cytosol | 4.3.1.7 | g.3162.peg.1018 | -
ETHAP: Ethanolamine phosphorylase | Ethanolamine + phosphate → (2-Aminoethyl)phosphonate + Hydrogen peroxide | cytosol | - | g.3162.peg.242 | -
G1PACT: glucosamine-1-phosphate N-acetyltransferase | Acetyl-CoA + D-Glucosamine 1-phosphate → N-Acetyl-D-glucosamine 1-phosphate + CoA + H+ | cytosol | 2.3.1.157, 2.3.1.4 | 749219.3.peg.1682 | -
GLNSP1: glutamine synthetase (uaaAgld) | ATP + Ammonium + Undecaprenyl-diphospho-N-acetylmuramoyl-(N-acetylglucosamine)-L-alanyl-D-glutamyl-L-lysyl-D-alanyl-D-alanine → ADP + H+ + phosphate + Undecaprenyl-diphospho-N-acetylmuramoyl-(N-acetylglucosamine)-L-alanyl-D-glutaminyl-L-lysyl-D-alanyl-D-alanine | cytosol | 6.3.1.2 | g.3162.peg.23 | -
HDG3PACT: Hexadecanoyl(palmitoyl)-glycerol-3-phosphate O-acyltransferase | Glycerol 3-phosphate + fa6coa,Iso-C16:0 CoA Isohexadecanoyl-CoA ⇌ 1-hexadecanoyl-sn-glycerol 3-phosphate + CoA | cytosol | - | g.3162.peg.91 | -
PGAMT: phosphoglucosamine mutase | D-Glucosamine 1-phosphate ⇌ D-Glucosamine 6-phosphate | cytosol | 5.4.2.10 | 749219.3.peg.702 | -
SGAT: Stearoyl-glycerol-3-phosphate O-acyltransferase | Glycerol 3-phosphate + Stearoyl-CoA (n-C18:0CoA) → 1-octadecanoyl-sn-glycerol 3-phosphate + CoA | cytosol | - | g.3162.peg.91 | -
TDG3PACT: Tetradecanoyl-CoA(myristoyl)-glycerol-3-phosphate O-acyltransferase | Glycerol 3-phosphate + Tetradecanoyl-CoA (n-C14:0CoA) ⇌ 1-tetradecanoyl-sn-glycerol 3-phosphate + CoA | cytosol | - | g.3162.peg.91 | -
TDPDRE: DTDP-4-Dehydrorhamnose 3, 5-Epimerase | dTDP-4-dehydro-6-deoxy-alpha-D-glucose(2-) → dTDP-4-dehydro-6-deoxy-L-mannose(2-) | cytosol | 5.1.3.13 | unknown gene | -
UAPGR: UDP-N-acetylenolpyruvoylglucosamine reductase | H+ + NADPH + UDP-N-acetyl-3-O-(1-carboxyvinyl)-D-glucosamine → NADP+ + UDP-N-acetylmuramate | cytosol | 1.3.1.98 | g.3162.peg.1370 | -
UAMAS: UDP-N-acetylmuramoyl-L-alanine synthetase | L-alanine + ATP + UDP-N-acetylmuramate → ADP + H+ + phosphate + UDP-N-acetylmuramoyl-L-alanine | cytosol | 6.3.2.8 | g.3162.peg.1498 | -
UAMAGS: UDP-N-acetylmuramoyl-L-alanyl-D-glutamate synthetase | ATP + D-Glutamate + UDP-N-acetylmuramoyl-L-alanine → ADP + H+ + phosphate + UDP-N-acetylmuramoyl-L-alanyl-D-glutamate | cytosol | 6.3.2.9 | g.3162.peg.258 | -
UAAGDS: UDP-N-acetylmuramoyl-L-alanyl-D-glutamyl-meso-2,6-diaminopimelate synthetase | meso-2,6-Diaminoheptanedioate + ATP + UDP-N-acetylmuramoyl-L-alanyl-D-glutamate → ADP + H+ + phosphate + UDP-N-acetylmuramoyl-L-alanyl-D-gamma-glutamyl-meso-2,6-diaminopimelate | cytosol | 6.3.2.13 | g.3162.peg.836 | -
UGMDDS: UDP-N-acetylmuramoyl-L-alanyl-D-glutamyl-meso-2,6-diaminopimeloyl-D-alanyl-D-alanine synthetase | D-Alanyl-D-alanine + ATP + UDP-N-acetylmuramoyl-L-alanyl-D-gamma-glutamyl-meso-2,6-diaminopimelate → ADP + H+ + phosphate + UDP-N-acetylmuramoyl-L-alanyl-D-glutamyl-meso-2,6-diaminopimeloyl-D-alanyl-D-alanine | cytosol | 6.3.2.10 | unknown gene | -
PAPPT3: phospho-N-acetylmuramoyl-pentapeptide-transferase (meso-2,6-diaminopimelate) | Undecaprenyl phosphate + UDP-N-acetylmuramoyl-L-alanyl-D-glutamyl-meso-2,6-diaminopimeloyl-D-alanyl-D-alanine → Undecaprenyl-diphospho-N-acetylmuramoyl-L-alanyl-D-glutamyl-meso-2,6-diaminopimeloyl-D-alanyl-D-alanine + UMP | cytosol | 2.7.8.13 | g.3162.peg.353 | -
UAGPT3: UDP-N-acetylglucosamine-N-acetylmuramyl-(pentapeptide)pyrophosphoryl-undecaprenol N-acetylglucosamine transferase | UDP-N-acetyl-alpha-D-glucosamine(2-) + Undecaprenyl-diphospho-N-acetylmuramoyl-L-alanyl-D-glutamyl-meso-2,6-diaminopimeloyl-D-alanyl-D-alanine → H+ + Undecaprenyl-diphospho-N-acetylmuramoyl-(N-acetylglucosamine)-L-ala-D-glu-meso-2,6-diaminopimeloyl-D-ala-D-ala + UDP | cytosol | 2.4.1.227 | g.3162.peg.1064 | -
GLNSP3: glutamine synthetase (uaagmda) | ATP + Ammonium + Undecaprenyl-diphospho-N-acetylmuramoyl-(N-acetylglucosamine)-L-ala-D-glu-meso-2,6-diaminopimeloyl-D-ala-D-ala → ADP + H+ + phosphate + Undecaprenyl-diphospho-N-acetylmuramoyl-(N-acetylglucosamine)-L-alanyl-D-glutaminyl-meso-2,6-diaminopimeloyl-D-alanyl-D-alanine | cytosol | 6.3.1.2 | g.3162.peg.23 | -
PEPGLY: Peptidoglycan subunit synthesis | Peptidoglycan polymer (n-1 subunits) + H+ + Undecaprenyl-diphospho-N-acetylmuramoyl-(N-acetylglucosamine)-L-ala-D-glu-meso-2,6-diaminopimeloyl-D-ala-D-ala → Peptidoglycan polymer (n subunits) + CO2 + Undecaprenyl diphosphate | cytosol | - | g.3162.peg.1235 or g.3162.peg.1268 | -
UDCPDP: undecaprenyl-diphosphatase | H2O + Undecaprenyl diphosphate → H+ + phosphate + Undecaprenyl phosphate | cytosol | - | g.3162.peg.562 | -
PAPPT2: phospho-N-acetylmuramoyl-pentapeptide-transferase (gamma-glutamate) | UDP-N-acetylmuramoyl-L-alanyl-gamma-D-glutamyl-L-lysyl-D-alanyl-D-alanine + Undecaprenyl phosphate → Undecaprenyl-diphospho-N-acetylmuramoyl-L-alanyl-gamma-D-glutamyl-L-lysyl-D-alanyl-D-alanine + UMP | cytosol | 2.7.8.13 | g.3162.peg.353 | -
UAGPT2: UDP-N-acetylglucosamine-N-acetylmuramyl-(pentapeptide)pyrophosphoryl-undecaprenol N-acetylglucosamine transferase | Undecaprenyl-diphospho-N-acetylmuramoyl-L-alanyl-gamma-D-glutamyl-L-lysyl-D-alanyl-D-alanine + UDP-N-acetyl-alpha-D-glucosamine(2-) → H+ + Undecaprenyl-diphospho-N-acetylmuramoyl-(N-acetylglucosamine)-L-alanyl-gamma-D-glutamyl-L-lysyl-D-alanyl-D-alanine + UDP | cytosol | 2.4.1.227 | g.3162.peg.1064 | -
GLNSP2: glutamine synthetase (uaaGgla) | ATP + Ammonium + Undecaprenyl-diphospho-N-acetylmuramoyl-(N-acetylglucosamine)-L-alanyl-gamma-D-glutamyl-L-lysyl-D-alanyl-D-alanine → ADP + H+ + phosphate + Undecaprenyl-diphospho-N-acetylmuramoyl-(N-acetylglucosamine)-L-alanyl-D-isoglutaminyl-L-lysyl-D-alanyl-D-alanine | cytosol | 6.3.1.2, 6.3.5.- | g.3162.peg.23 | -
UDCPDPS: Undecaprenyl diphosphate synthase | Farnesyl diphosphate + 8 Isopentenyl diphosphate → 8 Diphosphate + Undecaprenyl diphosphate | cytosol | 2.5.1, 2.5.1.31, 2.5.1. | g.3162.peg.1183 | -

Genes: g.3162.peg.353, g.3162.peg.1018, g.3162.peg.242, 749219.3.peg.1682, g.3162.peg.23, g.3162.peg.91, g.3162.peg.1235, g.3162.peg.1268, 749219.3.peg.702, g.3162.peg.836, g.3162.peg.1064, g.3162.peg.258, g.3162.peg.1498, g.3162.peg.1370, g.3162.peg.562, g.3162.peg.1183